Transport in Lactobacillus jensenii
Subsystem of Lactobacillus_jensenii_269-3_RAST_fbamodel_SEED_model (opencobra/COBRA.papers), a genome-scale metabolic model of Lactobacillus jensenii. It holds 127 reactions and 95 genes.
The model file names no subsystems; reactions are grouped by the subsystem or pathway that their identifiers have in BiGG, VMH, KEGG or MetaCyc, so a group may be only a fragment of its pathway.

- 2 H+ [cytosol_0] + H2 [cytosol_0] + Ubiquinone-8 [cytosol_0] => 2 H+ [extracellular_0] + Ubiquinol-8 [cytosol_0]. hydrogenase (ubiquinone-8: 2 protons) (EC 1.18.99.1), encoded by Lactobacillus_jensenii_269-3.RAST.CDS.632.
- H2O [extracellular_0] <=> H2O [cytosol_0]. H2Ot5, encoded by unknown gene.
- H2O [cytosol_0] + ATP [cytosol_0] + Phosphate [extracellular_0] => ADP [cytosol_0] + 2 Phosphate [cytosol_0] + H+ [cytosol_0]. phosphate transporting ATPase (EC 3.6.3.27, 3.A.1.7.-, 7.3.2.1), encoded by Lactobacillus_jensenii_269-3.RAST.CDS.1320 and Lactobacillus_jensenii_269-3.RAST.CDS.1321 and Lactobacillus_jensenii_269-3.RAST.CDS.1323 and Lactobacillus_jensenii_269-3.RAST.CDS.1322.
- H+ [extracellular_0] + L-Lactate [extracellular_0] <=> H+ [cytosol_0] + L-Lactate [cytosol_0]. L-lactate reversible transport via proton symport, encoded by Lactobacillus_jensenii_269-3.RAST.CDS.1586 or Lactobacillus_jensenii_269-3.RAST.CDS.1587.
- H+ [cytosol_0] + Na+ [extracellular_0] <=> H+ [extracellular_0] + Na+ [cytosol_0]. Proton sodium antiport, encoded by (Lactobacillus_jensenii_269-3.RAST.CDS.518 or Lactobacillus_jensenii_269-3.RAST.CDS.190) or (Lactobacillus_jensenii_269-3.RAST.CDS.518 or Lactobacillus_jensenii_269-3.RAST.CDS.190).
- D-Glucose [extracellular_0] + Phosphoenolpyruvate [cytosol_0] => Pyruvate [cytosol_0] + D-glucose-6-phosphate [cytosol_0]. D glucose transport via PEP Pyr PTS, encoded by Lactobacillus_jensenii_269-3.RAST.CDS.1256.
- Phosphoenolpyruvate [cytosol_0] + Salicin [extracellular_0] <=> Pyruvate [cytosol_0] + Salicin-6P [cytosol_0]. salicin transport via PEP:Pyr PTS, encoded by Lactobacillus_jensenii_269-3.RAST.CDS.1525 and Lactobacillus_jensenii_269-3.RAST.CDS.1525 and Lactobacillus_jensenii_269-3.RAST.CDS.1256 and Lactobacillus_jensenii_269-3.RAST.CDS.1525.
- Phosphoenolpyruvate [cytosol_0] + GLUM [extracellular_0] <=> Pyruvate [cytosol_0] + D-Glucosamine phosphate [cytosol_0]. D-glucosamine transport via PEP:Pyr PTS, encoded by Lactobacillus_jensenii_269-3.RAST.CDS.1256.
- Phosphoenolpyruvate [cytosol_0] + D-Fructose [extracellular_0] <=> Pyruvate [cytosol_0] + D-fructose-1-phosphate [cytosol_0]. D-fructose transport via PEP:Pyr PTS, encoded by Lactobacillus_jensenii_269-3.RAST.CDS.1582 and Lactobacillus_jensenii_269-3.RAST.CDS.1582 and Lactobacillus_jensenii_269-3.RAST.CDS.1256 and Lactobacillus_jensenii_269-3.RAST.CDS.1582.
- Phosphoenolpyruvate [cytosol_0] + D-Mannitol [extracellular_0] <=> Pyruvate [cytosol_0] + D-mannitol-1-phosphate [cytosol_0]. mannitol transport via PEP:Pyr PTS, encoded by Lactobacillus_jensenii_269-3.RAST.CDS.1256.
- Phosphoenolpyruvate [cytosol_0] + Maltose [extracellular_0] <=> Pyruvate [cytosol_0] + maltose-6-phosphate [cytosol_0]. maltose transport via PEP:Pyr PTS, encoded by Lactobacillus_jensenii_269-3.RAST.CDS.1256.
- Phosphoenolpyruvate [cytosol_0] + Sucrose [extracellular_0] <=> Pyruvate [cytosol_0] + 6-Phosphosucrose [cytosol_0]. sucrose transport via PEP:Pyr PTS, encoded by (Lactobacillus_jensenii_269-3.RAST.CDS.1101 or Lactobacillus_jensenii_269-3.RAST.CDS.1351) and Lactobacillus_jensenii_269-3.RAST.CDS.1256 and (Lactobacillus_jensenii_269-3.RAST.CDS.1351 or Lactobacillus_jensenii_269-3.RAST.CDS.1101).
- Phosphoenolpyruvate [cytosol_0] + Dulcose [extracellular_0] <=> Pyruvate [cytosol_0] + Galactitol 1-phosphate [cytosol_0]. Galactitol transport via PEP:Pyr PTS, encoded by Lactobacillus_jensenii_269-3.RAST.CDS.1256.
- Phosphoenolpyruvate [cytosol_0] + N-Acetyl-D-glucosamine [extracellular_0] <=> Pyruvate [cytosol_0] + N-Acetyl-D-glucosamine 6-phosphate [cytosol_0]. N-Acetyl-D-glucosamine transport via PEP:Pyr PTS, encoded by Lactobacillus_jensenii_269-3.RAST.CDS.1537 and Lactobacillus_jensenii_269-3.RAST.CDS.1537 and Lactobacillus_jensenii_269-3.RAST.CDS.1256.
- Phosphoenolpyruvate [cytosol_0] + Ursin [extracellular_0] <=> Pyruvate [cytosol_0] + Arbutin-6P [cytosol_0]. arbutin transport via PEP:Pyr PTS, encoded by Lactobacillus_jensenii_269-3.RAST.CDS.1525 and Lactobacillus_jensenii_269-3.RAST.CDS.1525 and Lactobacillus_jensenii_269-3.RAST.CDS.1525 and Lactobacillus_jensenii_269-3.RAST.CDS.1256.
- Phosphoenolpyruvate [cytosol_0] + LACT [extracellular_0] <=> Pyruvate [cytosol_0] + Lactose-6-phosphate [cytosol_0]. Lactose transport via PEP:Pyr PTS, encoded by Lactobacillus_jensenii_269-3.RAST.CDS.1484 or Lactobacillus_jensenii_269-3.RAST.CDS.1486 or Lactobacillus_jensenii_269-3.RAST.CDS.1484.
- Phosphoenolpyruvate [cytosol_0] + Sorbitol [extracellular_0] <=> Pyruvate [cytosol_0] + Sorbitol 6-phosphate [cytosol_0]. D-sorbitol transport via PEP:Pyr PTS, encoded by Lactobacillus_jensenii_269-3.RAST.CDS.1256.
- Phosphoenolpyruvate [cytosol_0] + D-Mannose [extracellular_0] <=> Pyruvate [cytosol_0] + D-mannose-6-phosphate [cytosol_0]. D-mannose transport via PEP:Pyr PTS, encoded by Lactobacillus_jensenii_269-3.RAST.CDS.536 or ((Lactobacillus_jensenii_269-3.RAST.CDS.676 or Lactobacillus_jensenii_269-3.RAST.CDS.535) and Lactobacillus_jensenii_269-3.RAST.CDS.1256 and Lactobacillus_jensenii_269-3.RAST.CDS.534 and Lactobacillus_jensenii_269-3.RAST.CDS.534).
- Phosphoenolpyruvate [cytosol_0] + TRHL [extracellular_0] <=> Pyruvate [cytosol_0] + Trehalose 6-phosphate [cytosol_0]. trehalose transport via PEP:Pyr PTS, encoded by Lactobacillus_jensenii_269-3.RAST.CDS.1256 and Lactobacillus_jensenii_269-3.RAST.CDS.180 and Lactobacillus_jensenii_269-3.RAST.CDS.180.
- Phosphoenolpyruvate [cytosol_0] + CELB [extracellular_0] <=> Pyruvate [cytosol_0] + cellobiose 6-phoshate [cytosol_0]. cellobiose transport via PEP:Pyr PTS, encoded by ((Lactobacillus_jensenii_269-3.RAST.CDS.1483 or Lactobacillus_jensenii_269-3.RAST.CDS.460 or Lactobacillus_jensenii_269-3.RAST.CDS.500 or Lactobacillus_jensenii_269-3.RAST.CDS.165 or Lactobacillus_jensenii_269-3.RAST.CDS.1287) and Lactobacillus_jensenii_269-3.RAST.CDS.166) or Lactobacillus_jensenii_269-3.RAST.CDS.167.
- O2 [extracellular_0] => O2 [cytosol_0]. O2 transport via diffusion, encoded by unknown gene.
- CO2 [extracellular_0] <=> CO2 [cytosol_0]. CO2 transporter via diffusion, encoded by unknown gene.
- H2O [cytosol_0] + ATP [cytosol_0] + L-methionine R-oxide [extracellular_0] => ADP [cytosol_0] + Phosphate [cytosol_0] + H+ [cytosol_0] + L-methionine R-oxide [cytosol_0]. L-methionine R-oxide transport via ABC system, encoded by Lactobacillus_jensenii_269-3.RAST.CDS.1033 and Lactobacillus_jensenii_269-3.RAST.CDS.1035.
- H2O [cytosol_0] + ATP [cytosol_0] + Pb [cytosol_0] => ADP [cytosol_0] + Phosphate [cytosol_0] + H+ [cytosol_0] + Pb [extracellular_0]. Lead (Pb+2) ABC transporter, encoded by Lactobacillus_jensenii_269-3.RAST.CDS.1179.
- Glycine [extracellular_0] + H+ [extracellular_0] <=> Glycine [cytosol_0] + H+ [cytosol_0]. glycine transport in/out via proton symport (EC 2.A.3.1.-), encoded by Lactobacillus_jensenii_269-3.RAST.CDS.538.
- H2O [cytosol_0] + ATP [cytosol_0] + L-alanylglycine [extracellular_0] => ADP [cytosol_0] + Phosphate [cytosol_0] + H+ [cytosol_0] + L-alanylglycine [cytosol_0]. oligopeptide transporting ATPase (EC 3.6.3.23, 3.A.1.5.-), encoded by Lactobacillus_jensenii_269-3.RAST.CDS.1121 or Lactobacillus_jensenii_269-3.RAST.CDS.1119 or Lactobacillus_jensenii_269-3.RAST.CDS.1122 or (Lactobacillus_jensenii_269-3.RAST.CDS.1118 or Lactobacillus_jensenii_269-3.RAST.CDS.1116 or Lactobacillus_jensenii_269-3.RAST.CDS.1117).
- H2O [cytosol_0] + ATP [cytosol_0] + ala-L-Thr-L [extracellular_0] => ADP [cytosol_0] + Phosphate [cytosol_0] + H+ [cytosol_0] + ala-L-Thr-L [cytosol_0]. Dipeptide transport via ABC system (ala-thr) (EC 3.A.1.5.-), encoded by Lactobacillus_jensenii_269-3.RAST.CDS.1121 or Lactobacillus_jensenii_269-3.RAST.CDS.1119 or Lactobacillus_jensenii_269-3.RAST.CDS.1122 or (Lactobacillus_jensenii_269-3.RAST.CDS.1116 or Lactobacillus_jensenii_269-3.RAST.CDS.1118 or Lactobacillus_jensenii_269-3.RAST.CDS.1117).
- PPi [cytosol_0] + H+ [cytosol_0] => PPi [extracellular_0] + H+ [extracellular_0]. phosphate ABC transporter permease protein, encoded by Lactobacillus_jensenii_269-3.RAST.CDS.1303.
- H2O [cytosol_0] + ATP [cytosol_0] + ala-L-glu-L [extracellular_0] => ADP [cytosol_0] + Phosphate [cytosol_0] + H+ [cytosol_0] + ala-L-glu-L [cytosol_0]. Dipeptide transport via ABC system (ala-glu) (EC 3.A.1.5.-), encoded by Lactobacillus_jensenii_269-3.RAST.CDS.1121 or Lactobacillus_jensenii_269-3.RAST.CDS.1119 or Lactobacillus_jensenii_269-3.RAST.CDS.1122 or (Lactobacillus_jensenii_269-3.RAST.CDS.1118 or Lactobacillus_jensenii_269-3.RAST.CDS.1116 or Lactobacillus_jensenii_269-3.RAST.CDS.1117).
- H2O [cytosol_0] + ATP [cytosol_0] + Cd2+ [cytosol_0] => ADP [cytosol_0] + Phosphate [cytosol_0] + H+ [cytosol_0] + Cd2+ [extracellular_0]. Cadmium translocating P type ATPase (EC 3.6.3.3, 3.6.3.46, 3.A.3.-.-), encoded by Lactobacillus_jensenii_269-3.RAST.CDS.1179.
- H+ [extracellular_0] + K+ [extracellular_0] + Cd2+ [cytosol_0] <=> H+ [cytosol_0] + K+ [cytosol_0] + Cd2+ [extracellular_0]. cadminum transport out via antiport, encoded by Lactobacillus_jensenii_269-3.RAST.CDS.308.
- H2O [cytosol_0] + ATP [cytosol_0] + Glycerol-3-phosphate [extracellular_0] => ADP [cytosol_0] + Phosphate [cytosol_0] + H+ [cytosol_0] + Glycerol-3-phosphate [cytosol_0]. ATP phosphohydrolase glycerol 3 phosphate importing (EC 3.6.3.20, 7.6.2.j), encoded by Lactobacillus_jensenii_269-3.RAST.CDS.408 or (Lactobacillus_jensenii_269-3.RAST.CDS.413 or Lactobacillus_jensenii_269-3.RAST.CDS.198 or Lactobacillus_jensenii_269-3.RAST.CDS.412 or Lactobacillus_jensenii_269-3.RAST.CDS.1301) or Lactobacillus_jensenii_269-3.RAST.CDS.410.
- L-Glutamate [extracellular_0] + Na+ [extracellular_0] <=> L-Glutamate [cytosol_0] + Na+ [cytosol_0]. Na plus glutamate symport, encoded by Lactobacillus_jensenii_269-3.RAST.CDS.1326.
- L-Glutamate [extracellular_0] + H+ [extracellular_0] <=> L-Glutamate [cytosol_0] + H+ [cytosol_0]. GLUt2, encoded by Lactobacillus_jensenii_269-3.RAST.CDS.1326.
- H+ [extracellular_0] + L-Leucine [extracellular_0] <=> H+ [cytosol_0] + L-Leucine [cytosol_0]. Branched chain amino acid:H+ symporter (Leucine), encoded by Lactobacillus_jensenii_269-3.RAST.CDS.72.
- H2O [cytosol_0] + ATP [cytosol_0] + Cys-Gly [extracellular_0] => ADP [cytosol_0] + Phosphate [cytosol_0] + H+ [cytosol_0] + Cys-Gly [cytosol_0]. oligopeptide transporting ATPase (EC 3.6.3.23, 3.A.1.5.-), encoded by Lactobacillus_jensenii_269-3.RAST.CDS.1121 or Lactobacillus_jensenii_269-3.RAST.CDS.1119 or Lactobacillus_jensenii_269-3.RAST.CDS.1122 or (Lactobacillus_jensenii_269-3.RAST.CDS.1118 or Lactobacillus_jensenii_269-3.RAST.CDS.1116 or Lactobacillus_jensenii_269-3.RAST.CDS.1117).
- L-Arginine [extracellular_0] + Ornithine [cytosol_0] <=> L-Arginine [cytosol_0] + Ornithine [extracellular_0]. arginine/ornithine antiporter, encoded by Lactobacillus_jensenii_269-3.RAST.CDS.465 or Lactobacillus_jensenii_269-3.RAST.CDS.361 or Lactobacillus_jensenii_269-3.RAST.CDS.1365 or Lactobacillus_jensenii_269-3.RAST.CDS.859.
- L-Arginine [extracellular_0] + H+ [extracellular_0] <=> L-Arginine [cytosol_0] + H+ [cytosol_0]. ARGt2, encoded by unknown gene.
- H2O [cytosol_0] + ATP [cytosol_0] + Gly-Met [extracellular_0] => ADP [cytosol_0] + Phosphate [cytosol_0] + H+ [cytosol_0] + Gly-Met [cytosol_0]. oligopeptide transporting ATPase (EC 3.6.3.23, 3.A.1.5.-), encoded by Lactobacillus_jensenii_269-3.RAST.CDS.1121 or Lactobacillus_jensenii_269-3.RAST.CDS.1119 or Lactobacillus_jensenii_269-3.RAST.CDS.1122 or (Lactobacillus_jensenii_269-3.RAST.CDS.1117 or Lactobacillus_jensenii_269-3.RAST.CDS.1116 or Lactobacillus_jensenii_269-3.RAST.CDS.1118).
- H2O [cytosol_0] + ATP [cytosol_0] + L-Methionine [extracellular_0] => ADP [cytosol_0] + Phosphate [cytosol_0] + L-Methionine [cytosol_0] + H+ [cytosol_0]. nonpolar amino acid transporting ATPase (EC 3.6.3.22), encoded by Lactobacillus_jensenii_269-3.RAST.CDS.1033 and Lactobacillus_jensenii_269-3.RAST.CDS.1035.
- H+ [extracellular_0] + L-Methionine [extracellular_0] <=> H+ [cytosol_0] + L-Methionine [cytosol_0]. L-methionine reversible transport via proton symport, encoded by unknown gene.
- H2O [cytosol_0] + ATP [cytosol_0] + ala-L-asp-L [extracellular_0] => ADP [cytosol_0] + Phosphate [cytosol_0] + H+ [cytosol_0] + ala-L-asp-L [cytosol_0]. oligopeptide transporting ATPase (EC 3.6.3.23, 3.A.1.5.-), encoded by Lactobacillus_jensenii_269-3.RAST.CDS.1121 or Lactobacillus_jensenii_269-3.RAST.CDS.1119 or Lactobacillus_jensenii_269-3.RAST.CDS.1122 or (Lactobacillus_jensenii_269-3.RAST.CDS.1117 or Lactobacillus_jensenii_269-3.RAST.CDS.1116 or Lactobacillus_jensenii_269-3.RAST.CDS.1118).
- H+ [extracellular_0] + L-Isoleucine [extracellular_0] <=> H+ [cytosol_0] + L-Isoleucine [cytosol_0]. Branched chain amino acid:H+ symporter (Isoleucine), encoded by Lactobacillus_jensenii_269-3.RAST.CDS.72.
- H2O [cytosol_0] + ATP [cytosol_0] + Gly-Phe [extracellular_0] => ADP [cytosol_0] + Phosphate [cytosol_0] + H+ [cytosol_0] + Gly-Phe [cytosol_0]. Gly-Phe ABC transporters (EC 3.A.1.5.-), encoded by Lactobacillus_jensenii_269-3.RAST.CDS.1121 or Lactobacillus_jensenii_269-3.RAST.CDS.1119 or Lactobacillus_jensenii_269-3.RAST.CDS.1122 or (Lactobacillus_jensenii_269-3.RAST.CDS.1117 or Lactobacillus_jensenii_269-3.RAST.CDS.1116 or Lactobacillus_jensenii_269-3.RAST.CDS.1118).
- H+ [extracellular_0] + D-Serine [extracellular_0] <=> H+ [cytosol_0] + D-Serine [cytosol_0]. D serine transport via proton symport (EC 2.A.3.1.-), encoded by Lactobacillus_jensenii_269-3.RAST.CDS.538.
- L-Serine [extracellular_0] + H+ [extracellular_0] <=> L-Serine [cytosol_0] + H+ [cytosol_0]. SERt2 (EC 2.A.42.-.-), encoded by Lactobacillus_jensenii_269-3.RAST.CDS.538.
- H2O [cytosol_0] + ATP [cytosol_0] + D-Methionine [extracellular_0] => ADP [cytosol_0] + Phosphate [cytosol_0] + H+ [cytosol_0] + D-Methionine [cytosol_0]. D methionine transport via ABC system (EC 7.4.2.j), encoded by Lactobacillus_jensenii_269-3.RAST.CDS.1033 and Lactobacillus_jensenii_269-3.RAST.CDS.1035.
- H2O [cytosol_0] + ATP [cytosol_0] + Gly-Cys [extracellular_0] => ADP [cytosol_0] + Phosphate [cytosol_0] + H+ [cytosol_0] + Gly-Cys [cytosol_0]. Gly-Cys ABC transporters (EC 3.A.1.5.-), encoded by Lactobacillus_jensenii_269-3.RAST.CDS.1121 or Lactobacillus_jensenii_269-3.RAST.CDS.1119 or Lactobacillus_jensenii_269-3.RAST.CDS.1122 or (Lactobacillus_jensenii_269-3.RAST.CDS.1117 or Lactobacillus_jensenii_269-3.RAST.CDS.1118 or Lactobacillus_jensenii_269-3.RAST.CDS.1116).
- H2O [cytosol_0] + ATP [cytosol_0] + Putrescine [extracellular_0] => ADP [cytosol_0] + Phosphate [cytosol_0] + H+ [cytosol_0] + Putrescine [cytosol_0]. putrescine transport via ABC system (EC 3.6.3.31), encoded by Lactobacillus_jensenii_269-3.RAST.CDS.1190 and Lactobacillus_jensenii_269-3.RAST.CDS.1187 and Lactobacillus_jensenii_269-3.RAST.CDS.1189 and Lactobacillus_jensenii_269-3.RAST.CDS.1188.
- Putrescine [extracellular_0] + H+ [extracellular_0] <=> Putrescine [cytosol_0] + H+ [cytosol_0]. Transport of putrescine extracellular, encoded by unknown gene.
- H+ [extracellular_0] + XAN [extracellular_0] <=> H+ [cytosol_0] + XAN [cytosol_0]. Xanthine ion-coupled transport (EC 2.A.40.-.-), encoded by Lactobacillus_jensenii_269-3.RAST.CDS.1418.
- H2O [cytosol_0] + ATP [cytosol_0] + Gly-Gln [extracellular_0] => ADP [cytosol_0] + Phosphate [cytosol_0] + H+ [cytosol_0] + Gly-Gln [cytosol_0]. oligopeptide transporting ATPase (EC 3.6.3.23, 3.A.1.5.-), encoded by Lactobacillus_jensenii_269-3.RAST.CDS.1121 or Lactobacillus_jensenii_269-3.RAST.CDS.1119 or Lactobacillus_jensenii_269-3.RAST.CDS.1122 or (Lactobacillus_jensenii_269-3.RAST.CDS.1116 or Lactobacillus_jensenii_269-3.RAST.CDS.1118 or Lactobacillus_jensenii_269-3.RAST.CDS.1117).
- H+ [extracellular_0] + Riboflavin [extracellular_0] <=> H+ [cytosol_0] + Riboflavin [cytosol_0]. riboflavin transport in via proton symport, encoded by Lactobacillus_jensenii_269-3.RAST.CDS.649.
- H2O [cytosol_0] + ATP [cytosol_0] + L-Arabinose [extracellular_0] => ADP [cytosol_0] + Phosphate [cytosol_0] + H+ [cytosol_0] + L-Arabinose [cytosol_0]. L arabinose transport via ABC system, encoded by (Lactobacillus_jensenii_269-3.RAST.CDS.110 and Lactobacillus_jensenii_269-3.RAST.CDS.111 and Lactobacillus_jensenii_269-3.RAST.CDS.112) or (Lactobacillus_jensenii_269-3.RAST.CDS.1362 or Lactobacillus_jensenii_269-3.RAST.CDS.114 or Lactobacillus_jensenii_269-3.RAST.CDS.481).
- H2O [cytosol_0] + ATP [cytosol_0] + Amylotriose [extracellular_0] => ADP [cytosol_0] + Phosphate [cytosol_0] + H+ [cytosol_0] + Amylotriose [cytosol_0]. ATP phosphohydrolase disaccharide importing (EC 3.6.3.18), encoded by Lactobacillus_jensenii_269-3.RAST.CDS.478 and Lactobacillus_jensenii_269-3.RAST.CDS.479 and Lactobacillus_jensenii_269-3.RAST.CDS.477.
- H+ [extracellular_0] + D-Alanine [extracellular_0] <=> H+ [cytosol_0] + D-Alanine [cytosol_0]. D alanine transport via proton symport (EC 2.A.3.1.-), encoded by Lactobacillus_jensenii_269-3.RAST.CDS.538 or Lactobacillus_jensenii_269-3.RAST.CDS.538.
- L-Malate [extracellular_0] + Na+ [extracellular_0] <=> L-Malate [cytosol_0] + Na+ [cytosol_0]. Na+/malate symporter, encoded by Lactobacillus_jensenii_269-3.RAST.CDS.757 or Lactobacillus_jensenii_269-3.RAST.CDS.37.
- H+ [extracellular_0] + L-Malate [extracellular_0] <=> H+ [cytosol_0] + L-Malate [cytosol_0]. Maltose permease MAL31 (EC 2.A.56.-.-), encoded by Lactobacillus_jensenii_269-3.RAST.CDS.37 or Lactobacillus_jensenii_269-3.RAST.CDS.757.
- H2O [cytosol_0] + ATP [cytosol_0] + Thyminose [extracellular_0] => ADP [cytosol_0] + Phosphate [cytosol_0] + H+ [cytosol_0] + Thyminose [cytosol_0]. monosaccharide transporting ATPase (EC 3.6.3.17), encoded by Lactobacillus_jensenii_269-3.RAST.CDS.30 and Lactobacillus_jensenii_269-3.RAST.CDS.28 and Lactobacillus_jensenii_269-3.RAST.CDS.31 and Lactobacillus_jensenii_269-3.RAST.CDS.29.
- H2O [cytosol_0] + ATP [cytosol_0] + Maltose [extracellular_0] => ADP [cytosol_0] + Phosphate [cytosol_0] + H+ [cytosol_0] + Maltose [cytosol_0]. Maltose-ABC transport (EC 3.6.3.18, 3.6.3.19, 3.A.1.1.-), encoded by (Lactobacillus_jensenii_269-3.RAST.CDS.112 and Lactobacillus_jensenii_269-3.RAST.CDS.110 and Lactobacillus_jensenii_269-3.RAST.CDS.111) or (Lactobacillus_jensenii_269-3.RAST.CDS.1362 or Lactobacillus_jensenii_269-3.RAST.CDS.481 or Lactobacillus_jensenii_269-3.RAST.CDS.114) or (Lactobacillus_jensenii_269-3.RAST.CDS.477 and Lactobacillus_jensenii_269-3.RAST.CDS.478 and Lactobacillus_jensenii_269-3.RAST.CDS.479).
- Arsenate [cytosol_0] => Arsenate [extracellular_0]. Arsenate transporter, encoded by Lactobacillus_jensenii_269-3.RAST.CDS.103.
- Phosphate [cytosol_0] + H+ [cytosol_0] => Phosphate [extracellular_0] + H+ [extracellular_0]. Inorganic phosphate transporter (EC 2.A.20.-.-), encoded by Lactobacillus_jensenii_269-3.RAST.CDS.1303.
- H2O [cytosol_0] + ATP [cytosol_0] + Gly-Tyr [extracellular_0] => ADP [cytosol_0] + Phosphate [cytosol_0] + H+ [cytosol_0] + Gly-Tyr [cytosol_0]. Gly-Try ABC transporters (EC 3.A.1.5.-), encoded by Lactobacillus_jensenii_269-3.RAST.CDS.1121 or Lactobacillus_jensenii_269-3.RAST.CDS.1119 or Lactobacillus_jensenii_269-3.RAST.CDS.1122 or (Lactobacillus_jensenii_269-3.RAST.CDS.1116 or Lactobacillus_jensenii_269-3.RAST.CDS.1118 or Lactobacillus_jensenii_269-3.RAST.CDS.1117).
- H2O [cytosol_0] + ATP [cytosol_0] + fe3 [extracellular_0] => ADP [cytosol_0] + Phosphate [cytosol_0] + H+ [cytosol_0] + fe3 [cytosol_0]. ATP phosphohydrolase ferric ion transporting (EC 3.6.3.30, 7.2.2.e), encoded by unknown gene.
- H2O [cytosol_0] + ATP [cytosol_0] + Phosphonate [extracellular_0] => ADP [cytosol_0] + Phosphate [cytosol_0] + H+ [cytosol_0] + Phosphonate [cytosol_0]. phosphonate transporting ATPase (EC 3.6.3.28, 7.3.2.2), encoded by (Lactobacillus_jensenii_269-3.RAST.CDS.208 or Lactobacillus_jensenii_269-3.RAST.CDS.520) or Lactobacillus_jensenii_269-3.RAST.CDS.207 or Lactobacillus_jensenii_269-3.RAST.CDS.206 or Lactobacillus_jensenii_269-3.RAST.CDS.205.
- Co2+ [cytosol_0] <=> Co2+ [extracellular_0]. cobalt transport in/out via permease (no H+), encoded by Lactobacillus_jensenii_269-3.RAST.CDS.414.
- H2O [cytosol_0] + ATP [cytosol_0] + L-Methionine S-oxide [extracellular_0] => ADP [cytosol_0] + Phosphate [cytosol_0] + H+ [cytosol_0] + L-Methionine S-oxide [cytosol_0]. L-methionine S-oxide transport via ABC system, encoded by Lactobacillus_jensenii_269-3.RAST.CDS.1035 and Lactobacillus_jensenii_269-3.RAST.CDS.1033.
- 2-Oxoglutarate [extracellular_0] + H+ [extracellular_0] <=> 2-Oxoglutarate [cytosol_0] + H+ [cytosol_0]. Transport of a ketoglutarate extracellular (EC 2.A.1.6.-), encoded by Lactobacillus_jensenii_269-3.RAST.CDS.37 or Lactobacillus_jensenii_269-3.RAST.CDS.757.
- H2O [cytosol_0] + ATP [cytosol_0] + Hg2+ [cytosol_0] => ADP [cytosol_0] + Phosphate [cytosol_0] + H+ [cytosol_0] + Hg2+ [extracellular_0]. Mercury (Hg+2) ABC transporter, encoded by Lactobacillus_jensenii_269-3.RAST.CDS.1179.
- H2O [cytosol_0] + ATP [cytosol_0] + Ala-Leu [extracellular_0] => ADP [cytosol_0] + Phosphate [cytosol_0] + H+ [cytosol_0] + Ala-Leu [cytosol_0]. oligopeptide transporting ATPase (EC 3.6.3.23, 3.A.1.5.-), encoded by Lactobacillus_jensenii_269-3.RAST.CDS.1121 or Lactobacillus_jensenii_269-3.RAST.CDS.1119 or Lactobacillus_jensenii_269-3.RAST.CDS.1122 or (Lactobacillus_jensenii_269-3.RAST.CDS.1118 or Lactobacillus_jensenii_269-3.RAST.CDS.1116 or Lactobacillus_jensenii_269-3.RAST.CDS.1117).
- H2O [cytosol_0] + ATP [cytosol_0] + gly-asp-L [extracellular_0] => ADP [cytosol_0] + Phosphate [cytosol_0] + H+ [cytosol_0] + gly-asp-L [cytosol_0]. oligopeptide transporting ATPase (EC 3.6.3.23), encoded by Lactobacillus_jensenii_269-3.RAST.CDS.1121 or Lactobacillus_jensenii_269-3.RAST.CDS.1119 or Lactobacillus_jensenii_269-3.RAST.CDS.1122 or (Lactobacillus_jensenii_269-3.RAST.CDS.1117 or Lactobacillus_jensenii_269-3.RAST.CDS.1118 or Lactobacillus_jensenii_269-3.RAST.CDS.1116).
- H+ [extracellular_0] + HYXN [extracellular_0] <=> H+ [cytosol_0] + HYXN [cytosol_0]. Hypoxanthine ion-coupled transport, encoded by Lactobacillus_jensenii_269-3.RAST.CDS.625 or Lactobacillus_jensenii_269-3.RAST.CDS.626.
- H2O [cytosol_0] + ATP [cytosol_0] + gly-pro-L [extracellular_0] => ADP [cytosol_0] + Phosphate [cytosol_0] + H+ [cytosol_0] + gly-pro-L [cytosol_0]. Dipeptide transport via ABC system (gly-pro-L) (EC 3.A.1.5.-), encoded by Lactobacillus_jensenii_269-3.RAST.CDS.1121 or Lactobacillus_jensenii_269-3.RAST.CDS.1119 or Lactobacillus_jensenii_269-3.RAST.CDS.1122 or (Lactobacillus_jensenii_269-3.RAST.CDS.1118 or Lactobacillus_jensenii_269-3.RAST.CDS.1116 or Lactobacillus_jensenii_269-3.RAST.CDS.1117).
- H2O [cytosol_0] + ATP [cytosol_0] + Maltohexaose [extracellular_0] => ADP [cytosol_0] + Phosphate [cytosol_0] + H+ [cytosol_0] + Maltohexaose [cytosol_0]. maltohexaose transport via ABC system, encoded by Lactobacillus_jensenii_269-3.RAST.CDS.478 or Lactobacillus_jensenii_269-3.RAST.CDS.477 or Lactobacillus_jensenii_269-3.RAST.CDS.479.
- H2O [cytosol_0] + ATP [cytosol_0] + Gly-Leu [extracellular_0] => ADP [cytosol_0] + Phosphate [cytosol_0] + H+ [cytosol_0] + Gly-Leu [cytosol_0]. Gly-Leu ABC transporters (EC 3.A.1.5.-), encoded by Lactobacillus_jensenii_269-3.RAST.CDS.1121 or Lactobacillus_jensenii_269-3.RAST.CDS.1119 or Lactobacillus_jensenii_269-3.RAST.CDS.1122 or (Lactobacillus_jensenii_269-3.RAST.CDS.1116 or Lactobacillus_jensenii_269-3.RAST.CDS.1118 or Lactobacillus_jensenii_269-3.RAST.CDS.1117).
- H2O [cytosol_0] + ATP [cytosol_0] + Mn2+ [extracellular_0] => ADP [cytosol_0] + Phosphate [cytosol_0] + Mn2+ [cytosol_0] + H+ [cytosol_0]. ABC type manganese permease complex (EC 3.6.3.35, 3.A.1.15.-, 7.2.2.c), encoded by Lactobacillus_jensenii_269-3.RAST.CDS.1422.
- H2O [cytosol_0] + ATP [cytosol_0] + gly-glu-L [extracellular_0] => ADP [cytosol_0] + Phosphate [cytosol_0] + H+ [cytosol_0] + gly-glu-L [cytosol_0]. Dipeptide transport via ABC system (gly-glu), encoded by Lactobacillus_jensenii_269-3.RAST.CDS.1121 or Lactobacillus_jensenii_269-3.RAST.CDS.1119 or Lactobacillus_jensenii_269-3.RAST.CDS.1122 or (Lactobacillus_jensenii_269-3.RAST.CDS.1117 or Lactobacillus_jensenii_269-3.RAST.CDS.1118 or Lactobacillus_jensenii_269-3.RAST.CDS.1116).
- H+ [extracellular_0] + L-Valine [extracellular_0] <=> H+ [cytosol_0] + L-Valine [cytosol_0]. L-valine transport in via proton symport, encoded by Lactobacillus_jensenii_269-3.RAST.CDS.72.
- H2O [cytosol_0] + ATP [cytosol_0] + Ala-Gln [extracellular_0] => ADP [cytosol_0] + Phosphate [cytosol_0] + H+ [cytosol_0] + Ala-Gln [cytosol_0]. oligopeptide transporting ATPase (EC 3.6.3.23, 3.A.1.5.-), encoded by Lactobacillus_jensenii_269-3.RAST.CDS.1121 or Lactobacillus_jensenii_269-3.RAST.CDS.1119 or Lactobacillus_jensenii_269-3.RAST.CDS.1122 or (Lactobacillus_jensenii_269-3.RAST.CDS.1117 or Lactobacillus_jensenii_269-3.RAST.CDS.1118 or Lactobacillus_jensenii_269-3.RAST.CDS.1116).
- H+ [extracellular_0] + Uracil [extracellular_0] <=> H+ [cytosol_0] + Uracil [cytosol_0]. Uracil permease (EC 2.A.40.-.-), encoded by Lactobacillus_jensenii_269-3.RAST.CDS.1325.
- H2O [cytosol_0] + ATP [cytosol_0] + L-Glutamine [extracellular_0] => ADP [cytosol_0] + Phosphate [cytosol_0] + L-Glutamine [cytosol_0] + H+ [cytosol_0]. ATP phosphohydrolase polar amino acid importing (EC 3.6.3.21, 7.4.2.1), encoded by Lactobacillus_jensenii_269-3.RAST.CDS.1306 and Lactobacillus_jensenii_269-3.RAST.CDS.1307 and Lactobacillus_jensenii_269-3.RAST.CDS.1304.
- L-Glutamine [extracellular_0] + H+ [extracellular_0] <=> L-Glutamine [cytosol_0] + H+ [cytosol_0]. L-glutamine reversible transport via proton symport, encoded by unknown gene.
- H2O [cytosol_0] + ATP [cytosol_0] + met-L-ala-L [extracellular_0] => ADP [cytosol_0] + Phosphate [cytosol_0] + H+ [cytosol_0] + met-L-ala-L [cytosol_0]. Dipeptide transport via ABC system (met-ala) (EC 3.A.1.5.-), encoded by Lactobacillus_jensenii_269-3.RAST.CDS.1121 or Lactobacillus_jensenii_269-3.RAST.CDS.1119 or Lactobacillus_jensenii_269-3.RAST.CDS.1122 or (Lactobacillus_jensenii_269-3.RAST.CDS.1118 or Lactobacillus_jensenii_269-3.RAST.CDS.1116 or Lactobacillus_jensenii_269-3.RAST.CDS.1117).
- H2O [cytosol_0] + ATP [cytosol_0] + gly-asn-L [extracellular_0] => ADP [cytosol_0] + Phosphate [cytosol_0] + H+ [cytosol_0] + gly-asn-L [cytosol_0]. Dipeptide transport via ABC system (gly-asn) (EC 3.A.1.5.-), encoded by Lactobacillus_jensenii_269-3.RAST.CDS.1121 or Lactobacillus_jensenii_269-3.RAST.CDS.1119 or Lactobacillus_jensenii_269-3.RAST.CDS.1122 or (Lactobacillus_jensenii_269-3.RAST.CDS.1117 or Lactobacillus_jensenii_269-3.RAST.CDS.1118 or Lactobacillus_jensenii_269-3.RAST.CDS.1116).
- K+ [extracellular_0] <=> K+ [cytosol_0]. Potassium uptake (EC 1.A.1.-.-), encoded by Lactobacillus_jensenii_269-3.RAST.CDS.345.
- H2O [cytosol_0] + ATP [cytosol_0] + Ala-His [extracellular_0] => ADP [cytosol_0] + Phosphate [cytosol_0] + H+ [cytosol_0] + Ala-His [cytosol_0]. oligopeptide transporting ATPase (EC 3.6.3.23, 3.A.1.5.-), encoded by Lactobacillus_jensenii_269-3.RAST.CDS.1121 or Lactobacillus_jensenii_269-3.RAST.CDS.1119 or Lactobacillus_jensenii_269-3.RAST.CDS.1122 or (Lactobacillus_jensenii_269-3.RAST.CDS.1116 or Lactobacillus_jensenii_269-3.RAST.CDS.1118 or Lactobacillus_jensenii_269-3.RAST.CDS.1117).
- H2O [cytosol_0] + ATP [cytosol_0] + Thiamin [extracellular_0] => ADP [cytosol_0] + Phosphate [cytosol_0] + H+ [cytosol_0] + Thiamin [cytosol_0]. thiamine transport via ABC system (EC 7.6.2.p), encoded by Lactobacillus_jensenii_269-3.RAST.CDS.94 and Lactobacillus_jensenii_269-3.RAST.CDS.93.
- H+ [extracellular_0] + Thiamin [extracellular_0] <=> H+ [cytosol_0] + Thiamin [cytosol_0]. Thiamine transporter, encoded by unknown gene.
- H2O [cytosol_0] + ATP [cytosol_0] + D-Glucose [extracellular_0] => ADP [cytosol_0] + Phosphate [cytosol_0] + D-Glucose [cytosol_0] + H+ [cytosol_0]. D-Glucose-ABC transport (EC 7.5.2.-), encoded by (Lactobacillus_jensenii_269-3.RAST.CDS.112 and Lactobacillus_jensenii_269-3.RAST.CDS.110 and Lactobacillus_jensenii_269-3.RAST.CDS.111) or (Lactobacillus_jensenii_269-3.RAST.CDS.114 or Lactobacillus_jensenii_269-3.RAST.CDS.481 or Lactobacillus_jensenii_269-3.RAST.CDS.1362).
- H+ [extracellular_0] + Folate [extracellular_0] <=> H+ [cytosol_0] + Folate [cytosol_0]. folate transport via proton simport, encoded by unknown gene.
- Pyridoxal [extracellular_0] <=> Pyridoxal [cytosol_0]. Pyridoxal transport, encoded by unknown gene.
- H+ [extracellular_0] + L-Phenylalanine [extracellular_0] <=> H+ [cytosol_0] + L-Phenylalanine [cytosol_0]. PHEt6 (EC 2.A.3.1.-), encoded by unknown gene.
- Heme [extracellular_0] + H2O [cytosol_0] + ATP [cytosol_0] <=> Phosphate [cytosol_0] + H+ [cytosol_0] + ADP [cytosol_0] + Heme [cytosol_0]. Heme transport via ABC system, encoded by unknown gene.
- H+ [extracellular_0] + L-Cysteine [extracellular_0] <=> H+ [cytosol_0] + L-Cysteine [cytosol_0]. L-cysteine reversible transport via proton symport, encoded by unknown gene.
- BIOT [extracellular_0] + H+ [extracellular_0] <=> BIOT [cytosol_0] + H+ [cytosol_0]. Biotin uptake, encoded by unknown gene.
- S-Adenosyl-L-methionine [extracellular_0] + H+ [extracellular_0] <=> H+ [cytosol_0] + S-Adenosyl-L-methionine [cytosol_0]. S adenosylmethionine permease SAM3, encoded by unknown gene.
- H+ [extracellular_0] + PAN [extracellular_0] <=> H+ [cytosol_0] + PAN [cytosol_0]. Pantothenate reversible transport via proton symport, encoded by unknown gene.
- H+ [extracellular_0] + L-Tryptophan [extracellular_0] <=> H+ [cytosol_0] + L-Tryptophan [cytosol_0]. L-tryptophan transport in via proton symport (EC 2.A.3.1.-), encoded by unknown gene.
- L-Proline [extracellular_0] + H+ [extracellular_0] <=> L-Proline [cytosol_0] + H+ [cytosol_0]. L-proline transport in via proton symport, encoded by unknown gene.
- L-Lysine [cytosol_0] + H+ [extracellular_0] <=> L-Lysine [extracellular_0] + H+ [cytosol_0]. L lysine transport out via proton antiport reversible, encoded by unknown gene.
- H+ [extracellular_0] + L-Histidine [extracellular_0] <=> L-Histidine [cytosol_0] + H+ [cytosol_0]. HISt2, encoded by unknown gene.
- L-Tyrosine [extracellular_0] + H+ [extracellular_0] <=> H+ [cytosol_0] + L-Tyrosine [cytosol_0]. TYRt6 (EC 2.A.3.1.-), encoded by unknown gene.
- L-Aspartate [extracellular_0] + H+ [extracellular_0] <=> L-Aspartate [cytosol_0] + H+ [cytosol_0]. Aspartate-H+ symport, encoded by unknown gene.
- H+ [extracellular_0] + L-Alanine [extracellular_0] <=> H+ [cytosol_0] + L-Alanine [cytosol_0]. L-alanine transport in via proton symport, encoded by unknown gene.
- L-Threonine [extracellular_0] + H+ [extracellular_0] <=> L-Threonine [cytosol_0] + H+ [cytosol_0]. THRt2, encoded by unknown gene.
- H+ [extracellular_0] + L-Asparagine [extracellular_0] <=> L-Asparagine [cytosol_0] + H+ [cytosol_0]. L-asparagine transport in via proton symport, encoded by unknown gene.
- Niacin [extracellular_0] <=> Niacin [cytosol_0]. Nicotinate transport Plasma membrane, encoded by unknown gene.
- Cbl [extracellular_0] + ATP [cytosol_0] + H2O [cytosol_0] <=> Cbl [cytosol_0] + H+ [cytosol_0] + ADP [cytosol_0] + Phosphate [cytosol_0]. Cob(1)alamin transport via ABC system (EC 3.6.3.33), encoded by unknown gene.
- H+ [extracellular_0] + ocdca [extracellular_0] => ocdca [cytosol_0] + H+ [cytosol_0]. Octadecanoate transport via proton symport, encoded by unknown gene.
- H+ [extracellular_0] + Sulfate [extracellular_0] => Sulfate [cytosol_0] + H+ [cytosol_0]. sulfate transport in via proton symport (EC 2.A.53.-.-), encoded by unknown gene.
- H+ [extracellular_0] + 4-Hydroxybenzoate [extracellular_0] => H+ [cytosol_0] + 4-Hydroxybenzoate [cytosol_0]. 4-Hydroxybenzoate transport via proton symport, encoded by unknown gene.
- Pimelate [extracellular_0] => Pimelate [cytosol_0]. Transport of pimelic acid extracellular, encoded by unknown gene.
- S-Ribosylhomocysteine [cytosol_0] => S-Ribosylhomocysteine [extracellular_0]. S-Adenosyl-L-homocysteine transporter, encoded by unknown gene.
- H+ [cytosol_0] + Ca2+ [extracellular_0] => Ca2+ [cytosol_0] + H+ [extracellular_0]. calcium transport in/out via proton antiporter (EC 2.A.19.-.-), encoded by unknown gene.
- meso-2,6-Diaminopimelate [extracellular_0] + ATP [cytosol_0] + H2O [cytosol_0] => H+ [cytosol_0] + ADP [cytosol_0] + meso-2,6-Diaminopimelate [cytosol_0] + Phosphate [cytosol_0]. M-diaminopimelic acid ABC transport (EC 7.4.2.-), encoded by unknown gene.
- Chorismate [extracellular_0] + H+ [extracellular_0] => Chorismate [cytosol_0] + H+ [cytosol_0]. chorismate transport in/out via proton symport, encoded by unknown gene.
- Cl- [extracellular_0] => Cl- [cytosol_0]. chlorideion transport out via diffusion, encoded by unknown gene.
- H2O [cytosol_0] + ATP [cytosol_0] + Cu2+ [cytosol_0] => ADP [cytosol_0] + Phosphate [cytosol_0] + Cu2+ [extracellular_0] + H+ [cytosol_0]. Copper transporting ATPase (EC 3.6.3.-, 3.6.3.4, 3.A.3.-.-), encoded by Lactobacillus_jensenii_269-3.RAST.CDS.1179.
- H2O [cytosol_0] + ATP [cytosol_0] + Cu2+ [extracellular_0] => ADP [cytosol_0] + Phosphate [cytosol_0] + Cu2+ [cytosol_0] + H+ [cytosol_0]. Copper transport via ABC system, encoded by Lactobacillus_jensenii_269-3.RAST.CDS.1179.
- H2O [cytosol_0] + ATP [cytosol_0] + Zn2+ [extracellular_0] => ADP [cytosol_0] + Phosphate [cytosol_0] + Zn2+ [cytosol_0] + H+ [cytosol_0]. zinc transport via ABC system (EC 3.A.1.15.-, 7.2.2.s), encoded by Lactobacillus_jensenii_269-3.RAST.CDS.1172 and Lactobacillus_jensenii_269-3.RAST.CDS.1584 and Lactobacillus_jensenii_269-3.RAST.CDS.1585.
- Zn2+ [cytosol_0] + H+ [extracellular_0] + K+ [extracellular_0] <=> Zn2+ [extracellular_0] + H+ [cytosol_0] + K+ [cytosol_0]. ZN2t4, encoded by Lactobacillus_jensenii_269-3.RAST.CDS.308.
- H2O [cytosol_0] + ATP [cytosol_0] + Spermidine [extracellular_0] => ADP [cytosol_0] + Phosphate [cytosol_0] + H+ [cytosol_0] + Spermidine [cytosol_0]. spermidine transport via ABC system (EC 3.6.3.31), encoded by Lactobacillus_jensenii_269-3.RAST.CDS.1188 and Lactobacillus_jensenii_269-3.RAST.CDS.1189 and Lactobacillus_jensenii_269-3.RAST.CDS.1190 and Lactobacillus_jensenii_269-3.RAST.CDS.1187.
- Spermidine [cytosol_0] + H+ [extracellular_0] <=> H+ [cytosol_0] + Spermidine [extracellular_0]. spermidine transport in via proton antiport, encoded by unknown gene.
- H2O [cytosol_0] + ATP [cytosol_0] + Mg [extracellular_0] => ADP [cytosol_0] + Phosphate [cytosol_0] + H+ [cytosol_0] + Mg [cytosol_0]. Mg2 plus importing ATPase (EC 3.6.3.2, 7.2.2.m), encoded by unknown gene.
- Mg [cytosol_0] <=> Mg [extracellular_0]. magnesium transport in/out via permease (no H+) (EC 1.A.35.-.-), encoded by Lactobacillus_jensenii_269-3.RAST.CDS.414.
- H2O [cytosol_0] + ATP [cytosol_0] + D-Ribose [extracellular_0] => ADP [cytosol_0] + Phosphate [cytosol_0] + H+ [cytosol_0] + D-Ribose [cytosol_0]. monosaccharide transporting ATPase (EC 3.6.3.17), encoded by (Lactobacillus_jensenii_269-3.RAST.CDS.29 and Lactobacillus_jensenii_269-3.RAST.CDS.31 and Lactobacillus_jensenii_269-3.RAST.CDS.28 and Lactobacillus_jensenii_269-3.RAST.CDS.30) or Lactobacillus_jensenii_269-3.RAST.CDS.1446.
- H2O [cytosol_0] + ATP [cytosol_0] + D-Ribose [cytosol_0] => ADP [cytosol_0] + Phosphate [cytosol_0] + H+ [cytosol_0] + D-Ribose [extracellular_0]. D-ribose transport out via ABC system (EC 3.A.1.2.-), encoded by Lactobacillus_jensenii_269-3.RAST.CDS.31 and Lactobacillus_jensenii_269-3.RAST.CDS.29 and Lactobacillus_jensenii_269-3.RAST.CDS.30 and Lactobacillus_jensenii_269-3.RAST.CDS.28.